Cysteine and methionine metabolism in Sphingobacterium sp. (strain 21)
Subsystem of Path2Models BMID000000141825, a genome-scale metabolic model of Sphingobacterium sp. (strain 21). It holds 31 reactions and 45 genes.
The model assigns no subsystems; reactions are grouped by the KEGG pathway of their KEGG reaction, so a group may be only a fragment of its pathway. Arrows are two-way because the pipeline did not curate directions.

reaction | equation | compartment | EC | gene rule | PMID
MNXR1363_i: L-serine hydro-lyase (adding homocysteine; L-cystathionine-forming) | H2O + L-cystathionine dizwitterion ⇌ homocysteine zwitterion + L-serine | intracellular | 4.2.1.22 | Sph21_2928 or MetaCyc_GH04_2968_MONOMER | -
MNXR32404_i: O4-succinyl-L-homoserine:hydrogen sulfide S-(3-amino-3-carboxypropyl)transferase | O-succinyl-L-homoserinate(1-) + hydrogen sulfide ⇌ homocysteine zwitterion + succinate(2-) | intracellular | 2.5.1.-, 2.5.1.48, 4.2.99.9 | Sph21_0555 | -
MNXR3495_i: 5-Methyltetrahydrofolate:L-homocysteine S-methyltransferase | L-methionine zwitterion + (6S)-5,6,7,8-tetrahydrofolate ⇌ homocysteine zwitterion + 5-methyltetrahydrofolate(2-) | intracellular | 2.1.1.13, 2.1.1.14 | Sph21_0379 or Sph21_5265 or MetaCyc_GH04_388_MONOMER | -
MNXR1361_i: L-cystathionine L-homocysteine-lyase (deaminating; pyruvate-forming) | H2O + L-cystathionine dizwitterion ⇌ homocysteine zwitterion + NH4(+) + pyruvate | intracellular | 4.4.1.8 | Sph21_1916 or Sph21_4650 | -
MNXR7613_i: 5-Methyltetrahydropteroyltri-L-glutamate:L-homocysteine S-methyltransferase | homocysteine zwitterion + 5-methyltetrahydropteroyltri-L-glutamate(4-) ⇌ tetrahydropteroyltri-L-glutamate(4-) + L-methionine zwitterion | intracellular | 2.1.1.14 | Sph21_5265 or Sph21_0379 or MetaCyc_GH04_5326_MONOMER | -
MNXR3487_i: ATP:L-methionine S-adenosyltransferase | H2O + ATP + L-methionine zwitterion ⇌ diphosphate(3-) + S-adenosyl-L-methionine + phosphate | intracellular | 2.5.1.6 | Sph21_1577 or MetaCyc_GH04_1597_MONOMER | -
MNXR59724_i: S-Adenosyl-L-methionine:DNA (cytosine-5-)-methyltransferase | H(+) + a DNA 5-methylcytosine + S-adenosyl-L-homocysteine ⇌ DNA-Cytosines + S-adenosyl-L-methionine | intracellular | 2.1.1.37 | Sph21_0901 or Sph21_3497 or MetaCyc_GH04_916_MONOMER | -
MNXR2929_i: S-Adenosyl-L-methionine:L-homocysteine S-methyltransferase | H(+) + S-adenosyl-L-homocysteine + L-methionine zwitterion ⇌ homocysteine zwitterion + S-adenosyl-L-methionine | intracellular | 2.1.1.-, 2.1.1.10 | Sph21_0379 or Sph21_5265 | -
MNXR578_i: S-Adenosyl-L-homocysteine hydrolase | S-adenosyl-L-homocysteine + H2O ⇌ homocysteine zwitterion + adenosine | intracellular | 3.3.1.1 | Sph21_1238 or MetaCyc_GH04_1253_MONOMER | -
MNXR30666_i: O-acetyl-L-homoserine:hydrogen sulfide S-(3-amino-3-carboxypropyl)transferase | O-acetyl-L-homoserine zwitterion + hydrogen sulfide ⇌ homocysteine zwitterion + acetate | intracellular | 2.5.1.49, 4.2.99.10, 4.2.99.8 | Sph21_3381 or MetaCyc_GH04_3428_MONOMER | -
MNXR30965_i: O3-acetyl-L-serine:hydrogen-sulfide 2-amino-2-carboxyethyltransferase | acetate + L-cysteine zwitterion ⇌ O-acetyl-L-serine zwitterion + hydrogen sulfide | intracellular | 2.5.1.47, 2.5.1.49, 2.5.1.65, 4.2.99.8 | Sph21_4127 or Sph21_4638 or MetaCyc_GH04_2968_MONOMER or MetaCyc_GH04_3428_MONOMER or MetaCyc_GH04_4181_MONOMER or MetaCyc_GH04_4695_MONOMER | -
MNXR4808_i: acetyl-CoA:L-serine O-acetyltransferase | CoA + O-acetyl-L-serine zwitterion ⇌ acetyl-CoA(4-) + L-serine | intracellular | 2.3.1.30 | Sph21_2030 or Sph21_4128 or MetaCyc_GH04_4182_MONOMER | -
MNXR3046_i: Acetyl-CoA:L-homoserine O-acetyltransferase | CoA + O-acetyl-L-homoserine zwitterion ⇌ acetyl-CoA(4-) + L-homoserine zwitterion | intracellular | 2.3.1.31 | Sph21_3382 or MetaCyc_GH04_3429_MONOMER | -
MNXR3044_i: L-Homoserine:NAD+ oxidoreductase | H(+) + NADH(2-) + L-aspartate 4-semialdehyde ⇌ L-homoserine zwitterion + NAD(+) | intracellular | 1.1.1.3 | Sph21_1430 or Sph21_3383 | -
MNXR3045_i: L-homoserine:NADP+ oxidoreductase | H(+) + L-aspartate 4-semialdehyde + NADPH ⇌ L-homoserine zwitterion + NADP(+) | intracellular | 1.1.1.3 | Sph21_1430 or Sph21_3383 or MetaCyc_GH04_1447_MONOMER or MetaCyc_GH04_3430_MONOMER | -
MNXR832_i: L-Aspartate-4-semialdehyde:NADP+ oxidoreductase (phosphorylating) | H(+) + 4-phosphonato-L-aspartic acid(2-) + NADPH ⇌ L-aspartate 4-semialdehyde + NADP(+) + phosphate | intracellular | 1.2.1.11 | Sph21_1075 or MetaCyc_GH04_1090_MONOMER | -
MNXR4815_i: L-Serine hydro-lyase | 2-aminoacrylic acid + H2O ⇌ L-serine | intracellular | 4.3.1.17 | Sph21_0704 | -
MNXR1354_i: O3-Acetyl-L-serine acetate-lyase (adding hydrogen sulfide) | H(+) + S-sulfo-L-cysteine + acetate ⇌ trioxidosulfanidosulfate(1-) + O-acetyl-L-serine zwitterion | intracellular | 2.5.1.47, 2.5.1.48 | Sph21_4127 or MetaCyc_GH04_2968_MONOMER or MetaCyc_GH04_3428_MONOMER or MetaCyc_GH04_4181_MONOMER or MetaCyc_GH04_4695_MONOMER | -
MNXR14935_i: O-acetyl-L-homoserine acetate-lyase (L-homocysteine forming) | H(+) + thioredoxin + trioxidosulfanidosulfate(1-) + O-acetyl-L-homoserine zwitterion ⇌ homocysteine zwitterion + thioredoxin disulfide + acetate + HSO(3)(-) | intracellular | 2.5.1.49 | Sph21_3381 | -
MNXR949_i: Trimethylaminoacetate:L-homosysteine S-methyltransferase | homocysteine zwitterion + betaine ⇌ N,N-dimethylglycine zwitterion + L-methionine zwitterion | intracellular | 2.1.1.5 | Sph21_0379 or Sph21_5265 | -
MNXR4623_i: S-(5-deoxy-D-ribos-5-yl)-L-homocysteine homocysteine-lyase [(4S)-4,5-dihydroxypentan-2,3-dione-forming] | homocysteine zwitterion + (S)-4,5-dihydroxypentane-2,3-dione ⇌ S-(5-deoxy-D-ribos-5-yl)-L-homocysteine zwitterion | intracellular | 4.4.1.21 | - | -
MNXR579_i: S-Adenosyl-L-homocysteine homocysteinylribohydrolase | adenine + S-(5-deoxy-D-ribos-5-yl)-L-homocysteine zwitterion ⇌ S-adenosyl-L-homocysteine + H2O | intracellular | 3.2.2.9 | Sph21_0870 | -
MNXR32753_i: L-Cysteine hydrogen-sulfide-lyase (deaminating; pyruvate-forming) | H2O + L-cysteine zwitterion ⇌ H(+) + NH4(+) + pyruvate + hydrogen sulfide | intracellular | 4.1.99.1, 4.4.1.1, 4.4.1.8 | Sph21_1916 or Sph21_4650 or MetaCyc_GH04_564_MONOMER or MetaCyc_GH04_4707_MONOMER | -
MNXR1351_i: L-Cystine L-Cysteine-lyase (deaminating) | H2O + L-cystine zwitterion ⇌ NH4(+) + pyruvate + 3-disulfanyl-L-alanine zwitterion | intracellular | 4.4.1.1, 4.4.1.8 | Sph21_1916 or Sph21_4650 | -
MNXR1358_i: L-cystathionine cysteine-lyase (deaminating; 2-oxobutanoate-forming) | H2O + L-cystathionine dizwitterion ⇌ NH4(+) + 2-oxobutanoate + L-cysteine zwitterion | intracellular | 4.4.1.1 | MetaCyc_GH04_564_MONOMER or MetaCyc_GH04_4707_MONOMER | -
MNXR1357_i: L-cysteine:2-oxoglutarate aminotransferase | 2-oxoglutarate + L-cysteine zwitterion ⇌ 3-mercaptopyruvate + glutamate(1-) | intracellular | 2.6.1.1 | Sph21_3216 or Sph21_3987 | -
MNXR30967_i: L-Cysteine:2-oxoglutarate aminotransferase | 2-oxoglutarate + L-cysteine zwitterion ⇌ 3-mercaptopyruvate + L-glutamate | intracellular | 2.6.1.1, 2.6.1.3 | Sph21_3216 or Sph21_3987 | -
MNXR31786_i: L-cysteate:2-oxoglutarate aminotransferase | 2-oxoglutarate + L-cysteate(1-) ⇌ 3-sulfonatopyruvate(2-) + L-glutamate | intracellular | 2.6.1.1 | Sph21_3216 or Sph21_3987 or MetaCyc_GH04_3262_MONOMER or MetaCyc_GH04_4041_MONOMER | -
MNXR54915_i: 3-sulfino-L-alanine:2-oxoglutarate aminotransferase | 2-oxoglutarate + 3-sulfino-L-alanine ⇌ 3-sulfinyl-pyruvate + L-glutamate | intracellular | 2.6.1.-, 2.6.1.1 | Sph21_3216 or Sph21_3987 | -
MNXR861_i: ATP:L-aspartate 4-phosphotransferase | ATP + L-aspartate(1-) ⇌ 4-phosphonato-L-aspartic acid(2-) + ADP | intracellular | 2.7.2.4 | Sph21_1430 or Sph21_3171 or Sph21_4675 or MetaCyc_GH04_3214_MONOMER or MetaCyc_GH04_4732_MONOMER | -
MNXR55735_i: Methylthioadenosine methylthioribohydrolase | adenine + 5-S-methyl-5-thio-alpha-D-ribofuranose ⇌ 5'-S-methyl-5'-thioadenosine + H2O | intracellular | 3.2.2.16, 3.2.2.9 | Sph21_0870 | -

Genes: Sph21_2928, MetaCyc_GH04_2968_MONOMER, Sph21_1430, Sph21_3171, Sph21_4675, MetaCyc_GH04_3214_MONOMER, MetaCyc_GH04_4732_MONOMER, Sph21_1075, MetaCyc_GH04_1090_MONOMER, Sph21_3383, MetaCyc_GH04_1447_MONOMER, MetaCyc_GH04_3430_MONOMER, Sph21_0555, Sph21_0870, Sph21_0379, Sph21_5265, MetaCyc_GH04_388_MONOMER, Sph21_1916, Sph21_4650, MetaCyc_GH04_5326_MONOMER, Sph21_1577, MetaCyc_GH04_1597_MONOMER, Sph21_1238, MetaCyc_GH04_1253_MONOMER, Sph21_0901, Sph21_3497, MetaCyc_GH04_916_MONOMER, Sph21_4127, Sph21_4638, MetaCyc_GH04_3428_MONOMER, MetaCyc_GH04_4181_MONOMER, MetaCyc_GH04_4695_MONOMER, Sph21_2030, Sph21_4128, MetaCyc_GH04_4182_MONOMER, Sph21_0704, Sph21_3216, Sph21_3987, MetaCyc_GH04_3262_MONOMER, MetaCyc_GH04_4041_MONOMER, MetaCyc_GH04_564_MONOMER, MetaCyc_GH04_4707_MONOMER, Sph21_3382, MetaCyc_GH04_3429_MONOMER, Sph21_3381